Organism: Saccharomyces cerevisiae
Category: Metabolite Pathway / Metabolic

## Summary
The biosynthesis of cardiolipin (CL) begins in the endoplasmic reticulum. Glycerone phosphate interacts with an NADPH resulting in the release of NADP and glycerol 3-phosphate. Glycerol 3-phosphate reacts with glycerol-3-phosphate O-acyltransferase resulting in the release of 1-acyl-sn-glycerol 3-phosphate (lysophosphatidic acid or LysoPA). The resulting compound reacts with an acyl-CoA via lysophosphatidate acyltransferase, resulting in the release of a phosphatidic acid (PA or 1,2-diacyl-sn-glycerol 3-phosphate). Phosphatidic acid is transported to the mitochondrial outer membrane. Once in, it gets transported into the mitochondrial inner membrane. The phosphatidic acid reacts with cytidine triphosphate through a phosphatidate cytidyltransferase resulting in the release of a CDP-diacylglycerol (CDP-DG). The resulting compound reacts with a glycerol 3-phosphate through a CDP-diacylglycerol-glycerol-3-phosphate 3-phosphatidyltransferase resulting in the release of cytidine monophosphate and phosphatidylglycerophosphate (PGP). PGP reacts with phosphatidylglycerophosphatase GEP4 resulting in the release of phosphatidylglycerol (PG). PG reacts with a CDP-DG through a cardiolipin synthase resulting in the release of CL and cytidine monophosphate. Cardiolipin remodelling begins with the removal of an acyl chain to form 1-monolysocardiolipin (1-MLCL) via the lipase Cld1p. This is followed by the enzyme Taz1p transferring an acyl chain from a phospholipid (e.g. phosphatidylcholine) to reform cardiolipin.

## Reactions and transport
1. Hydrogen Ion + Glycerone phosphate + NADPH => NADP + Glycerol 3-phosphate
2. (2E)-Hexadecenoyl-CoA + Glycerol 3-phosphate => Coenzyme A + 1-palmitoylglycerol 3-phosphate; enzyme: Glycerol-3-phosphate O-acyltransferase (GPT2, SCT1)
3. Palmityl-CoA + 1-palmitoylglycerol 3-phosphate => Coenzyme A + PA(14:1(9Z)/15:1(9Z)); enzyme: oleoyl-CoA: lysophosphatidate acyltransferase (LOA1, ALE1, TGL4, SLC1, TGL5)
4. Transport: PA(14:1(9Z)/15:1(9Z)) [Mitochondrial Outer Membrane] => PA(14:1(9Z)/15:1(9Z)) [Inner Membrane]; transporter: Ups1/Mdm35p heterodimer (UPS1, MDM35)
5. Transport: PA(14:1(9Z)/15:1(9Z)) [Endoplasmic Reticulum] => PA(14:1(9Z)/15:1(9Z)) [Mitochondrial Outer Membrane]; transporter: ERMES COMPLEX (MMM1, MDM12, MDM10, MDM34)
6. Cytidine triphosphate + PA(14:1(9Z)/15:1(9Z)) + Hydrogen Ion => Pyrophosphate + CDP-DG(14:1(9Z)/15:1(9Z)); enzyme: Phosphatidate cytidylyltransferase (CDS1, TAM41); EC 2.7.7.41
7. Glycerol 3-phosphate + CDP-DG(14:1(9Z)/15:1(9Z)) => Cytidine monophosphate + PGP(16:0/16:0) + Hydrogen Ion; enzyme: CDP-diacylglycerol--glycerol-3-phosphate 3-phosphatidyltransferase (PGS1); EC 2.7.8.5
8. Water + PGP(16:0/16:0) => PG(16:0/16:0) + Phosphate; enzyme: Phosphatidylglycerophosphatase GEP4, mitochondrial (GEP4); EC 3.1.3.27
9. PG(16:0/16:0) + CDP-DG(16:0/25:0) => Cytidine monophosphate + Hydrogen Ion + CL(14:1(9Z)/15:1(9Z)/16:0/25:0); enzyme: Cardiolipin synthase (CMP-forming) (CRD1); EC 2.7.8.41
10. CL(14:1(9Z)/15:1(9Z)/16:0/25:0) => CL(14:1(9Z)/15:1(9Z)/16:0/25:0) (the change is not specified)
11. CL(14:1(9Z)/15:1(9Z)/16:0/25:0) => 1-MLCL(0:0/14:1(9Z)/15:1(9Z)/16:0); enzyme: lipase Cldp1 (CENPK1137D_3078)
12. 1-MLCL(0:0/14:1(9Z)/15:1(9Z)/16:0) => 2-MLCL(14:1(9Z)/15:1(9Z)/16:0/0:0)
13. 2-MLCL(14:1(9Z)/15:1(9Z)/16:0/0:0) => 2-MLCL(14:1(9Z)/15:1(9Z)/16:0/0:0) (the change is not specified)
14. 2-MLCL(14:1(9Z)/15:1(9Z)/16:0/0:0) => CL(14:1(9Z)/15:1(9Z)/16:0/25:0); enzyme: transacylase Taz1p (CENPK1137D_1833)

## Proteins
Glycerol-3-phosphate O-acyltransferase 2 (GPT2, P36148); Glycerol-3-phosphate O-acyltransferase 1 (SCT1, P32784); acyl-CoA:lyso-phospholipid acyltransferase (ALE1, Q08548); Probable 1-acyl-sn-glycerol-3-phosphate acyltransferase (SLC1, P33333); Lipase 4 (TGL4, P36165); Lysophosphatidic acid:oleoyl-CoA acyltransferase 1 (LOA1, Q06508); Lipase 5 (TGL5, Q12043); CDP-diacylglycerol--glycerol-3-phosphate 3-phosphatidyltransferase (PGS1, P25578); Phosphatidate cytidylyltransferase, mitochondrial (TAM41, P53230); Phosphatidylglycerophosphatase GEP4, mitochondrial (GEP4, P38812); Protein UPS1, mitochondrial (UPS1, Q05776); Mitochondrial distribution and morphology protein 34 (MDM34, P53083); Phosphatidate cytidylyltransferase (CDS1, P38221); Mitochondrial distribution and morphology protein 35 (MDM35, O60200); Maintenance of mitochondrial morphology protein 1 (MMM1, P41800); Mitochondrial distribution and morphology protein 10 (MDM10, P18409); Mitochondrial distribution and morphology protein 12 (MDM12, Q92328); Cardiolipin synthase (CMP-forming) (CRD1, Q07560); lipase Cldp1 (CENPK1137D_3078, N1P9W4); transacylase Taz1p (CENPK1137D_1833, N1NWI7)

## Metabolites
(2E)-Hexadecenoyl-CoA; 1-MLCL(0:0/14:1(9Z)/15:1(9Z)/16:0); 1-palmitoylglycerol 3-phosphate; 2-MLCL(14:1(9Z)/15:1(9Z)/16:0/0:0); CDP-DG(14:1(9Z)/15:1(9Z)); CDP-DG(16:0/25:0); CL(14:1(9Z)/15:1(9Z)/16:0/25:0); Coenzyme A; Cytidine monophosphate; Cytidine triphosphate; Glycerol 3-phosphate; Glycerone phosphate; Hydrogen Ion; NADP; NADPH; PA(14:1(9Z)/15:1(9Z)); PG(16:0/16:0); PGP(16:0/16:0); Palmityl-CoA; Phosphate; Pyrophosphate; Water

## References
PMID 8196651, PMID 7961476, PMID 15210723, PMID 7476212, PMID 8789261, PMID 9169874, PMID 11544256, PMID 8196765, PMID 24374639, PMID 7608137, PMID 1332308, PMID 8972579, PMID 8203164

Pathway: Cardiolipin Biosynthesis CL(14:1(9Z)/15:1(9Z)/16:0/25:0) (SMP0010086, PW010944)